Lactobacillus jensenii strain TL2937 (Tjmoutinho/Lactobacillus): Peptidoglycan biosynthesis
Organism: Lactobacillus jensenii
7 reactions and 5 genes.
The model file names no subsystems; reactions are grouped by the subsystem or pathway that their identifiers have in BiGG, VMH, KEGG or MetaCyc, so a group may be only a fragment of its pathway.

1. UDP-N-acetylmuramoyl-L-alanyl-D-glutamate:L-lysine gamma-ligase (ADP-forming) (rxn02009_c), EC 6.3.2.7
   ATP + L-Lysine + UDP-N-acetylmuramoyl-L-alanyl-D-glutamate <=> ADP + Phosphate + H+ + UDP-N-acetylmuramoyl-L-alanyl-D-glutamyl-L-lysine  (cytosol)
   Genes: 109790_._30_._peg_._535

2. Undecaprenyl-diphosphate phosphohydrolase (rxn03901_c), EC 3.6.1.27
   H2O + Bactoprenyl diphosphate => Phosphate + 2 H+ + Undecaprenylphosphate  (cytosol)
   Genes: 109790_._30_._peg_._1417

3. UDPMurAc(oyl-L-Ala-D-gamma-Glu-L-Lys-D-Ala-D-Ala):undecaprenyl-phosphate phospho-N-acetylmuramoyl-pentapeptide-transferase (rxn03903_c), EC 2.7.8.13
   Undecaprenylphosphate + UDPMurAc(oyl-L-Ala-D-gamma-Glu-L-Lys-D-Ala-D-Ala) <=> UMP + MurAc(oyl-L-Ala-D-gamma-Glu-L-Lys-D-Ala-D-Ala)-diphospho- undecaprenol  (cytosol)
   Genes: 109790_._30_._peg_._824

4. UDP-N-acetylmuramoyl-L-alanyl-gamma-D-glutamyl-meso-2,6-diaminopimeloyl-D-alanyl-D-alanine:undecaprenyl-phosphate phospho-N-acetylmuramoyl-pentapeptide-transferase (rxn03904_c), EC 2.7.8.13
   Undecaprenylphosphate + UDP-N-acetylmuramoyl-L-alanyl-D-glutamyl-6-carboxy-L-lysyl-D-alanyl- D-alanine <=> UMP + Undecaprenyl-diphospho-N-acetylmuramoyl-L-alanyl-D-glutamyl-meso-2-6-diaminopimeloyl-D-alanyl-D-alanine  (cytosol)
   Genes: 109790_._30_._peg_._824

5. UDP-N-acetyl-D-glucosamine:undecaprenyl-diphospho-N-acetylmuramoyl-L-alanyl-gamma-D-glutamyl-meso-2,6-diaminopimeloyl-D-alanyl-D-alanine 4-beta-N-acetylglucosaminlytransferase (rxn03408_c), EC 2.4.1.227
   UDP-N-acetylglucosamine + Undecaprenyl-diphospho-N-acetylmuramoyl-L-alanyl-D-glutamyl-meso-2-6-diaminopimeloyl-D-alanyl-D-alanine <=> UDP + Undecaprenyl-diphospho-N-acetylmuramoyl--N-acetylglucosamine-L-ala-D-glu-meso-2-6-diaminopimeloyl-D-ala-D-ala  (cytosol)
   Genes: 109790_._30_._peg_._822

6. UDP-N-acetyl-D-glucosamine:N-acetyl-alpha-D-muramyl(oyl-L-Ala-gamma-D-Glu-L-Lys-D-Ala-D-Ala)-diphosphoundecaprenol 4-beta-N-acetylglucosaminlytransferase (rxn03933_c), EC 2.4.1.227
   UDP-N-acetylglucosamine + MurAc(oyl-L-Ala-D-gamma-Glu-L-Lys-D-Ala-D-Ala)-diphospho- undecaprenol <=> UDP + Undecaprenyl-diphospho-N-acetylmuramoyl-(N-acetylglucosamine)-L-alanyl-gamma-D-glutamyl-L-lysyl-D-alanyl-D-alanine  (cytosol)
   Genes: 109790_._30_._peg_._822

7. Undecaprenyl-diphospho-N-acetylmuramoyl-(N-acetylglucosamine)-L-alanyl-gamma-D-glutamyl-L-lysyl-D-alanyl-D-alanine:ammonia ligase (ADP-forming) (rxn03407_c), EC 6.3.5.-
   ATP + NH3 + Undecaprenyl-diphospho-N-acetylmuramoyl-(N-acetylglucosamine)-L-alanyl-gamma-D-glutamyl-L-lysyl-D-alanyl-D-alanine => ADP + Phosphate + H+ + Undecaprenyl-diphospho-N-acetylmuramoyl-(N-acetylglucosamine)-L-alanyl-D-isoglutaminyl-L-lysyl-D-alanyl-D-alanine  (cytosol)
   Genes: 109790_._30_._peg_._528